# Phosphatidylcholine Biosynthesis PC(24:0/20:1(11Z)) (PW152162)

Organism: Bos taurus
Category: Metabolic
Propagated by homology from PW015882

## Summary
Phosphatidylcholines (PC) are a class of phospholipids that incorporate a phosphocholine headgroup into a diacylglycerol backbone. They are the most abundant phospholipid in eukaryotic cell membranes and has both structural and signalling roles. In eukaryotes, there exist two phosphatidylcholine biosynthesis pathways: the Kennedy pathway and the methylation pathway. The Kennedy pathway begins with the direct phosphorylation of free choline into phosphocholine followed by conversion into CDP-choline and subsequently phosphatidylcholine. It is the major synthesis route in animals. The methylation pathway involves the 3 successive methylations of phosphatidylethanolamine to form phosphatidylcholine. The first reaction of the Kennedy pathway involves the cytosol-localized enzyme choline/ethanolamine kinase catalyzing the conversion of choline into phosphocholine. Second, choline-phosphate cytidylyltransferase, localized to the endoplasmic reticulum membrane, catalyzes the conversion of phosphocholine to CDP-choline. Last, choline/ethanolaminephosphotransferase catalyzes phosphatidylcholine biosynthesis from CDP-choline. It requires either magnesium or manganese ions as cofactors. A parallel Kennedy pathway forms phosphatidylethanolamine from ethanolamine - the only difference being a different enzyme, ethanolamine-phosphate cytidylyltransferase, catalyzing the second step. Phosphatidylethanolamine is also synthesized from phosphatidylserine in the mitochondrial membrane by phosphatidylserine decarboxylase. Phosphatidylethanolamine funnels into the methylation pathway in which phosphatidylethanolamine N-methyltransferase (PEMT) then catalyzes three sequential N-methylation steps to convert phosphatidylethanolamine to phosphatidylcholine. PEMT uses S-adenosyl-L-methionine as a methyl donor.

## Proteins
Ethanolamine-phosphate cytidylyltransferase (PCYT2, Q5EA75); Phosphatidylethanolamine N-methyltransferase (PEMT, Q7YRH6); Choline-phosphate cytidylyltransferase; Choline/ethanolamine kinase; Choline/EthanolaminePhosphoTransferase

## Genes in the diagram
CHKA, CHPT1

## Metabolites
Adenosine diphosphate; Adenosine triphosphate; Carbon dioxide; CDP-Choline; CDP-ethanolamine; Choline; Cytidine monophosphate; Cytidine triphosphate; DG(24:0/20:1(11Z)/0:0); Ethanolamine; Hydrogen Ion; O-Phosphoethanolamine; PC(24:0/20:1(11Z)); PE(24:0/20:1(11Z)); PE-NMe(24:0/20:1(11Z)); PE-NMe2(24:0/20:1(11Z)); Phosphorylcholine; PS(24:0/20:1(11Z)); Pyrophosphate; S-Adenosylhomocysteine; S-Adenosylmethionine

## Reactions among these elements
1. Ethanolamine + Adenosine triphosphate => O-Phosphoethanolamine + Adenosine diphosphate + Hydrogen Ion; enzyme: Choline/ethanolamine kinase
2. Cytidine triphosphate + O-Phosphoethanolamine => Pyrophosphate + CDP-ethanolamine; enzyme: Ethanolamine-phosphate cytidylyltransferase (PCYT2)
3. CDP-ethanolamine + DG(24:0/20:1(11Z)/0:0) => Cytidine monophosphate + PE(24:0/20:1(11Z)); enzyme: Choline/ethanolaminephosphotransferase
4. S-Adenosylmethionine + PE(24:0/20:1(11Z)) => S-Adenosylhomocysteine + PE-NMe(24:0/20:1(11Z)); enzyme: Phosphatidylethanolamine N-methyltransferase
5. PE-NMe(24:0/20:1(11Z)) + S-Adenosylmethionine => PE-NMe2(24:0/20:1(11Z)) + S-Adenosylhomocysteine; enzyme: Phosphatidylethanolamine N-methyltransferase
6. S-Adenosylmethionine + PE-NMe2(24:0/20:1(11Z)) => S-Adenosylhomocysteine + PC(24:0/20:1(11Z)); enzyme: Phosphatidylethanolamine N-methyltransferase
7. Choline + Adenosine triphosphate => Phosphorylcholine + Adenosine diphosphate; enzyme: Choline/ethanolamine kinase
8. Phosphorylcholine + Cytidine triphosphate + Hydrogen Ion => CDP-Choline + Pyrophosphate; enzyme: Choline-phosphate cytidylyltransferase (PCYT2)
9. CDP-Choline + DG(24:0/20:1(11Z)/0:0) => Cytidine monophosphate + Hydrogen Ion + PC(24:0/20:1(11Z)); enzyme: Choline/ethanolaminephosphotransferase
10. Phosphorylcholine => CDP-Choline; enzyme: Choline-phosphate cytidylyltransferase A (PCYT2)
11. PS(24:0/20:1(11Z)) => PE(24:0/20:1(11Z)) + Carbon dioxide; enzyme: Phosphatidylserine decarboxylase